A KEGG organism pathway
Organism: Haloplanus rubicundus CBA1113 (Prokaryotes > Archaea > Methanobacteriota > Haloplanus)
Genes are placed on KEGG's reference pathway by orthology. The organism may not use every step.

Reactions
L-Tyrosine <=> 3-(4-Hydroxyphenyl)pyruvate. L-Tyrosine + 2-Oxoglutarate <=> 3-(4-Hydroxyphenyl)pyruvate + L-Glutamate (R00734, EC 2.6.1.1, 2.6.1.9). Catalysed by aspartate aminotransferase: DU500_07105, DU500_10895, DU500_12115; histidinol-phosphate aminotransferase: DU500_09280.
Tyramine => 4-Hydroxyphenylacetaldehyde. Tyramine + H2O + Oxygen <=> 4-Hydroxyphenylacetaldehyde + Ammonia + Hydrogen peroxide (R02382, EC 1.4.3.21). Catalysed by primary-amine oxidase: tynA (DU500_10190).
Dopamine => 3,4-Dihydroxyphenylacetaldehyde. Dopamine + H2O + Oxygen <=> 3,4-Dihydroxyphenylacetaldehyde + Ammonia + Hydrogen peroxide (R04300, EC 1.4.3.21). Catalysed by primary-amine oxidase: tynA.
3,4-Dihydroxyphenylethyleneglycol <=> 3,4-Dihydroxymandelaldehyde. 3,4-Dihydroxyphenylethyleneglycol + NAD+ <=> 3,4-Dihydroxymandelaldehyde + NADH + H+ (R04880, EC 1.1.1.1). Catalysed by alcohol dehydrogenase, propanol-preferring: DU500_16330.

This pathway is Tyrosine metabolism - Haloplanus rubicundus CBA1113.
KEGG pathway haj00350
Class: Metabolism > Amino acid metabolism
